protein (wtscott31/megasphaera-mjr8396c-gem): diethylphosphate degradation
Organism: Bifidobacterium adolescentis
5 reactions and 3 genes.

1. Glycerone phosphate phosphohydrolase (alkaline optimum) (rxn00743_c0), EC 3.1.3.2, 3.1.3.1
   H2O + Glycerone-phosphate -> Phosphate + Glycerone  (cytosol)
   Genes: WP_034984477.1 or WP_034984718.1 or WP_038444132.1

2. thiamin monophosphate phosphohydrolase (rxn01539_c0), EC 3.1.3.2, 3.1.3.1
   H2O + Thiamine phosphate -> Phosphate + Thiamin  (cytosol)
   Genes: WP_034984477.1 or WP_034984718.1 or WP_038444132.1

3. 4-Nitrophenyl phosphate phosphohydrolase (rxn02166_c0), EC 3.1.3.2, 3.1.3.1
   H2O + 4-Nitrophenyl phosphate -> Phosphate + PNP  (cytosol)
   Genes: WP_034984477.1 or WP_034984718.1 or WP_038444132.1

4. 2-Amino-4-hydroxy-6-(erythro-1,2,3-trihydroxypropyl) dihydropteridine triphosphate phosphohydrolase (alkaline optimum) (rxn03167_c0), EC 3.1.3.2, 3.1.3.1
   3 H2O + 7,8-Dihydroneopterin 3'-triphosphate -> 3 Phosphate + 2 H+ + Dihydroneopterin  (cytosol)
   Genes: WP_034984477.1 or WP_034984718.1 or WP_038444132.1

5. alkaline phosphatase (rxn25123_c0), EC 3.1.3.2, 3.1.3.1
   H2O + ethylphosphate -> Phosphate + Ethanol  (cytosol)
   Genes: WP_034984477.1 or WP_034984718.1 or WP_038444132.1